Sulfurospirillum_0 (cgj-tang/MAMBO_MCMC_run), a genome-scale metabolic model of Sulfurospirillum deleyianum DSM 6946: subsystems with one or two reactions
The model file names no subsystems; reactions are grouped by the subsystem or pathway that their identifiers have in BiGG, VMH, KEGG or MetaCyc, so a group may be only a fragment of its pathway.

Biosynthesis of siderophore group nonribosomal peptides
1. Isochorismate pyruvate-hydrolase, EC 3.3.2.1
   H2O + Isochorismate → Pyruvate + 2,3-Dihydroxy-2,3-dihydrobenzoate  (cytosol_0)
   Genes: fig|525898.7.peg.313

Flavone and flavonol biosynthesis
1. UDP apiose apigenin 7 O beta D glucoside 2 O beta D apiofuranosyltransferase, EC 2.4.2.25
   UDP-apiose + Cosmetin ⇌ UDP + Apiin  (cytosol_0)
   Genes: fig|525898.7.peg.1287

Limonene and pinene degradation
1. trans-2-Methyl-5-isopropylhexa-2,5-dienal dehydrogenase, EC 1.2.1.-
   H2O + NAD + trans-2-Methyl-5-isopropylhexa-2,5-dienal ⇌ NADH + 2 H+ + trans-2-Methyl-5-isopropylhexa-2,5-dienoic acid  (cytosol_0)
   Genes: fig|525898.7.peg.322
2. cis-2-Methyl-5-isopropylhexa-2,5-dienal dehydrogenase, EC 1.2.1.-
   H2O + NAD + cis-2-Methyl-5-isopropylhexa-2,5-dienal ⇌ NADH + 2 H+ + cis-2-Methyl-5-isopropylhexa-2,5-dienoic acid  (cytosol_0)
   Genes: fig|525898.7.peg.322

S-adenosyl-L-methionine cycle I
1. S ribosylhomocysteine lyase, EC 4.4.1.21
   S-Ribosylhomocysteine → Homocysteine + 4-5-dihydroxy-2-3-pentanedione  (cytosol_0)
   Genes: fig|525898.7.peg.1912

superpathway of purines degradation in plants
1. Guanosine aminohydrolase, EC 3.5.4.15
   H2O + H+ + Guanosine ⇌ NH3 + Xanthosine  (cytosol_0)
   Genes: fig|525898.7.peg.181

(aminomethyl)phosphonate degradation
1. diphosphate phosphohydrolase, EC 3.6.1.1
   H2O + PPi → 2 Phosphate + H+  (cytosol_0)
   Genes: fig|525898.7.peg.281

Lipid A-core biosynthesis (E. coli K-12)
1. heptosyltransferase I (LPS core synthesis), EC 2.4.-.-
   3 H+ + kdo2-lipid a + ADP-L-glycero-D-manno-heptose ⇌ ADP + heptosyl-kdo2-lipidA  (cytosol_0)
   Genes: fig|525898.7.peg.1830
2. heptosyltransferase II (LPS core synthesis), EC 2.-.-.-
   ADP-L-glycero-D-manno-heptose + heptosyl-kdo2-lipidA ⇌ ADP + heptosyl-heptosyl-kdo2-lipidA  (cytosol_0)
   Genes: (fig|525898.7.peg.265) or (fig|525898.7.peg.1827)

Phosphonate and phosphinate metabolism
1. CTP:ethanolamine-phosphate cytidylyltransferase, EC 2.7.7.14
   CTP + Ciliatine ⇌ PPi + H+ + CMPciliatine  (cytosol_0)
   Genes: fig|525898.7.peg.426

iron reduction and absorption
1. Fe2 NAD oxidoreductase, EC 1.16.1.7
   NAD + H+ + 2 Fe2+ ⇌ NADH + 2 fe3  (cytosol_0)
   Genes: fig|525898.7.peg.1571

Carbon fixation pathways in prokaryotes
1. 3S citryl CoA oxaloacetate lyase acetyl CoA forming, EC 4.1.3.34
   (3S)-Citryl-CoA ⇌ Acetyl-CoA + Oxaloacetate + H+  (cytosol_0)
   Genes: fig|525898.7.peg.1658
2. Succinate:(acceptor) oxidoreductase, EC 1.3.99.1
   Fumarate + FADH2 → FAD + Succinate + H+  (cytosol_0)
   Genes: (fig|525898.7.peg.402) and unknown gene and (fig|525898.7.peg.401)

Methane metabolism
1. D-Fructose-1,6-bisphosphate 1-phosphohydrolase, EC 3.1.3.11
   H2O + D-fructose-1,6-bisphosphate → Phosphate + D-fructose-6-phosphate  (cytosol_0)
   Genes: (fig|525898.7.peg.686) or (fig|525898.7.peg.1682)
2. D fructose 1 6 bisphosphate D glyceraldehyde 3 phosphate lyase glycerone phosphate forming, EC 4.1.2.13
   D-fructose-1,6-bisphosphate ⇌ Glycerone-phosphate + Glyceraldehyde3-phosphate  (cytosol_0)
   Genes: fig|525898.7.peg.1360

fructan biosynthesis
1. sucrose sucrose 1 beta D fructosyltransferase, EC 2.4.1.99
   2 Sucrose ⇌ D-Glucose + 1F-beta-D-Fructosylsucrose  (cytosol_0)
   Genes: fig|525898.7.peg.1224

citrate lyase activation
1. ATP 3 dephospho CoA 5 triphosphoribosyltransferase, EC 2.4.2.52, 2.7.8.25
   ATP + Dephospho-CoA ⇌ Adenine + 2'-(5''-triphosphoribosyl)-3'-dephospho-CoA  (cytosol_0)
   Genes: fig|525898.7.peg.2222

Clavulanic acid biosynthesis
1. rxn03762, EC 2.5.1.66
   L-Arginine + Glyceraldehyde3-phosphate ⇌ Phosphate + H+ + L-N2-(2-Carboxyethyl)arginine  (cytosol_0)
   Genes: fig|525898.7.peg.1302

Arachidonic acid metabolism
1. Glutathione: 15-HPETE oxidoreductase, EC 1.11.1.9
   2 GSH + 15(S)-HPETE ⇌ H2O + Oxidized glutathione + 15(S)-HETE  (cytosol_0)
   Genes: fig|525898.7.peg.1355
2. Glutathione: 5-HPETE oxidoreductase, EC 1.11.1.9
   2 GSH + 5(S)-HPETE ⇌ H2O + Oxidized glutathione + 5-HETE  (cytosol_0)
   Genes: fig|525898.7.peg.1355

Ether lipid metabolism
1. rxn07261, EC 2.7.8.1
   CMP + 2 H+ + Plasmenylethanolamine ⇌ CDPethanolamine + 1-Alkenyl-2-acylglycerol  (cytosol_0)
   Genes: fig|525898.7.peg.1861
2. CDPethanolamine 1 alkyl 2 acylglycerol ethanolaminephosphotransferase, EC 2.7.8.1
   CDPethanolamine + 1-Alkyl-2-acylglycerol ⇌ CMP + 2 H+ + 1-Alkyl-2-acylglycerophosphoethanolamine  (cytosol_0)
   Genes: fig|525898.7.peg.1861

Indole alkaloid biosynthesis
1. S Adenosyl L methionine 16 methoxy 2 3 dihydro 3 hydroxytabersonine N methyltransferase, EC 2.1.1.99
   S-Adenosyl-L-methionine + 16-Methoxy-2,3-dihydro-3-hydroxytabersonine ⇌ S-Adenosyl-homocysteine + H+ + Deacetoxyvindoline  (cytosol_0)
   Genes: fig|525898.7.peg.407

superoxide radicals degradation
1. Superoxide:superoxide oxidoreductase, EC 1.15.1.1
   2 H+ + 2 O2- → O2 + H2O2  (cytosol_0)
   Genes: (fig|525898.7.peg.1919) or (fig|525898.7.peg.383)

superpathway of chorismate metabolism
1. GTP 7,8-8,9-dihydrolase, EC 3.5.4.16
   H2O + GTP → Formate + H+ + 7,8-Dihydroneopterin 3'-triphosphate  (cytosol_0)
   Genes: fig|525898.7.peg.2181
2. 1,4-dihydroxy-2-naphthoate octaprenyltransferase, EC 2.5.1.74
   1-4-Dihydroxy-2-naphthoate + Farnesylfarnesylgeraniol → CO2 + PPi + 2-Demethylmenaquinol 8  (cytosol_0)
   Genes: unknown gene

TCA cycle VII (acetate-producers)
1. FAD dependent malate dehydrogenase, EC 1.1.5.4, 1.1.99.16
   L-Malate + Ubiquinone-8 → Oxaloacetate + Ubiquinol-8  (cytosol_0)
   Genes: fig|525898.7.peg.502

Polycyclic aromatic hydrocarbon degradation
1. rxn03921, EC 1.2.1.-
   H2O + NAD + 1-Hydroxy-2-naphthaldehyde ⇌ NADH + 2 H+ + 1-Hydroxy-2-naphthoate  (cytosol_0)
   Genes: fig|525898.7.peg.322
2. 2 formylbenzoate NAD oxidoreductase, EC 1.2.1.78
   H2O + NAD + o-Formylbenzoic acid ⇌ NADH + 2 H+ + Phthalate  (cytosol_0)
   Genes: fig|525898.7.peg.322

Chloroalkane and chloroalkene degradation
1. trans-3-Chloro-2-propene-1-ol:NAD+ oxidoreductase, EC 1.1.1.1
   NAD + trans-3-Chloro-2-propene-1-ol ⇌ NADH + H+ + 3-Chloroallyl aldehyde  (cytosol_0)
   Genes: fig|525898.7.peg.576
2. cis-3-Chloro-2-propene-1-ol:NAD+ oxidoreductase, EC 1.1.1.1
   NAD + cis-3-Chloro-2-propene-1-ol ⇌ NADH + H+ + cis-3-Chloroallyl aldehyde  (cytosol_0)
   Genes: fig|525898.7.peg.576

Galactose metabolism
1. UDPglucose 4-epimerase, EC 5.1.3.2
   UDP-glucose ⇌ UDP-galactose  (cytosol_0)
   Genes: (fig|525898.7.peg.1814) or (fig|525898.7.peg.1795) or (fig|525898.7.peg.1815)
2. 2 dehydro 3 deoxy D galactonate 6 phosphate D glyceraldehyde 3 phosphate lyase pyruvate forming, EC 4.1.2.21, 4.1.2.55
   2-Dehydro-3-deoxy-D-galactonate 6-phosphate ⇌ Pyruvate + Glyceraldehyde3-phosphate  (cytosol_0)
   Genes: fig|525898.7.peg.239

rubber biosynthesis
1. Farnesyl diphosphate Isopentenyl diphosphate farnesyl cistransferase, EC 2.5.1.-
   Isopentenyldiphosphate + Farnesyldiphosphate → PPi + H+ + trans,trans,cis-Geranylgeranyl diphosphate  (cytosol_0)
   Genes: fig|525898.7.peg.451

sophoraflavanone G biosynthesis
1. dimethylallyl-diphosphate:leachianone-G 2''-dimethylallyltransferase, EC 2.5.1.71
   DMAPP + Leachianone G ⇌ PPi + H+ + Sophoraflavanone G  (cytosol_0)
   Genes: fig|525898.7.peg.156

Fatty Acid Degradation
1. primary_alcohol:NAD+ oxidoreductase, EC 1.1.1.1, 1.1.1.71
   NAD + 1-Alcohol ⇌ NADH + H+ + RCHO  (cytosol_0)
   Genes: fig|525898.7.peg.576

Inositol phosphate metabolism
1. myo inositol hexakisphosphate 4 phosphohydrolase, EC 3.1.3.26, 3.1.3.62
   H2O + Phytate ⇌ Phosphate + H+ + Inositol 1,2,3,5,6-pentakisphosphate  (cytosol_0)
   Genes: fig|525898.7.peg.211
2. ATP:1D-myo-inositol-1,4,5-trisphosphate 3-phosphotransferase, EC 2.7.1.127
   ATP + Ins(1,4,5)P3 ⇌ ADP + Inositol 1,3,4,5-tetrakisphosphate  (cytosol_0)
   Genes: fig|525898.7.peg.1371

superpathway of phospholipid biosynthesis II (plants)
1. CTP:N-methylethanolamine-phosphate cytidylyltransferase, EC 2.7.7.57
   CTP + N-Methylethanolamine phosphate ⇌ PPi + CDP-N-methylethanolamine  (cytosol_0)
   Genes: fig|525898.7.peg.1729

ATP biosynthesis
1. F1 ATPase, EC 3.6.3.14, 7.1.2.2
   ADP [cytosol_0] + Phosphate [cytosol_0] + 4 H+ [extracellular_0] ⇌ H2O [cytosol_0] + ATP [cytosol_0] + 3 H+ [cytosol_0]
   Genes: unknown gene and (fig|525898.7.peg.521) and unknown gene and (fig|525898.7.peg.522) and unknown gene and (fig|525898.7.peg.520) and (fig|525898.7.peg.518) and (fig|525898.7.peg.519) and unknown gene

Caprolactam degradation
1. Cyclohexylamine:oxygen oxidoreductase (deaminating), EC 1.4.3.12
   H2O + O2 + Cyclohexanamine ⇌ NH3 + H2O2 + Cyclohexanone  (cytosol_0)
   Genes: fig|525898.7.peg.603

Cyanoamino acid metabolism
1. (Z)-phenylacetaldehyde-oxime hydro-lyase, EC 4.99.1.7
   (Z)-Phenylacetaldehyde oxime ⇌ H2O + Benzyl cyanide  (cytosol_0)
   Genes: fig|525898.7.peg.377

aerobic respiration I (cytochrome c)
1. fumarate reductase complex ie FRD involved in anaerobic respiration repressed in aerobic respiration, EC 1.3.5.1, 1.3.99.1
   Succinate + Ubiquinone-8 ⇌ Fumarate + Ubiquinol-8  (cytosol_0)
   Genes: (fig|525898.7.peg.401) or ((fig|525898.7.peg.402) and (fig|525898.7.peg.401))

Selenocompound metabolism
1. ATP:selenide, water phosphotransferase, EC 2.7.9.3
   H2O + ATP + Selenide ⇌ Phosphate + AMP + 2 H+ + Selenophosphate  (cytosol_0)
   Genes: fig|525898.7.peg.2076

Metabolism of xenobiotics by cytochrome P450
1. Trichloroethanol:NAD+ oxidoreductase, EC 1.1.1.1
   NADH + H+ + Chloral hydrate ⇌ H2O + NAD + Trichloroethanol  (cytosol_0)
   Genes: fig|525898.7.peg.576

Glycosphingolipid biosynthesis - ganglio series
1. CMP N acetylneuraminate alpha N acetylneuraminyl 2 3 beta D galactoside alpha 2 8 N acetylneuraminyltransferase, EC 2.4.99.8
   CMP-N-acetylneuraminate + GM3 ⇌ CMP + H+ + GD3  (cytosol_0)
   Genes: fig|525898.7.peg.1956

L-methionine salvage from L-homocysteine
1. S methylmethionine homocysteine transmethylase, EC 2.1.1.10
   Homocysteine + S-Methyl-L-methionine ⇌ 2 L-Methionine + H+  (cytosol_0)
   Genes: fig|525898.7.peg.1253

Zeatin biosynthesis
1. 2-Isopentenyl-diphosphate:ATP delta2-isopentenyltransferase, EC 2.5.1.-, 2.5.1.112
   ATP + DMAPP ⇌ PPi + H+ + Isopentenyl-ATP  (cytosol_0)
   Genes: fig|525898.7.peg.1395
2. 2-Isopentenyl-diphosphate:ADP delta2-isopentenyltransferase, EC 2.5.1.-, 2.5.1.112
   ADP + DMAPP ⇌ PPi + H+ + Isopentenyl-ADP  (cytosol_0)
   Genes: fig|525898.7.peg.1395

long-chain fatty acid activation
1. acyl coenzyme A ligase, EC 6.2.1.3
   ATP + CoA + ocdca → PPi + AMP + H+ + strcoa  (cytosol_0)
   Genes: (fig|525898.7.peg.139) or (fig|525898.7.peg.1480)
2. acyl coenzyme A ligase, EC 6.2.1.3
   ATP + CoA + Myristic acid → PPi + AMP + H+ + Myristoyl-CoA  (cytosol_0)
   Genes: (fig|525898.7.peg.1480) or (fig|525898.7.peg.139)

L-lysine biosynthesis V
1. rxn04658, EC 1.2.1.-
   NADPH + H+ + N2-Acetyl-L-aminoadipyl-delta-phosphate → NADP + Phosphate + N2-Acetyl-L-aminoadipate semialdehyde  (cytosol_0)
   Genes: fig|525898.7.peg.322

Sesquiterpenoid and triterpenoid biosynthesis
1. 2E 6E farnesyl diphosphate lyase 3E 6E alpha farnesene forming, EC 4.2.3.46
   Farnesyldiphosphate ⇌ PPi + H+ + alpha-Farnesene  (cytosol_0)
   Genes: fig|525898.7.peg.1996

Atrazine degradation
1. biuret amidohydrolase, EC 3.5.1.84
   H2O + Biuret ⇌ NH3 + Allophanate  (cytosol_0)
   Genes: (fig|525898.7.peg.989) or (fig|525898.7.peg.2186)

Drug metabolism - other enzymes
1. 5 fluorouridine monophosphate diphosphate phospho alpha D ribosyl transferase, EC 2.4.2.10
   PRPP + 5-FU ⇌ PPi + 5-Fluorouridine monophosphate  (cytosol_0)
   Genes: fig|525898.7.peg.177
2. 5'-deoxy-5-fluorocytidine aminohydrolase, EC 3.5.4.5
   H2O + H+ + 5'-Deoxy-5-fluorocytidine ⇌ NH3 + Doxifluridine  (cytosol_0)
   Genes: fig|525898.7.peg.858

Starch and sucrose metabolism
1. GTP:alpha-D-glucose-1-phosphate guanylyltransferase, EC 2.7.7.34
   GTP + Glucose-1-phosphate ⇌ PPi + GDP-glucose  (cytosol_0)
   Genes: fig|525898.7.peg.1374

Styrene degradation
1. AMID5, EC 3.5.1.4
   H2O + Acrylamide → NH3 + Acrylate  (cytosol_0)
   Genes: (fig|525898.7.peg.1607) or (fig|525898.7.peg.50)

arsenic detoxification (mammals)
1. arsenite transporter via uniport
   Arsenite [cytosol_0] ⇌ Arsenite [extracellular_0]
   Genes: fig|525898.7.peg.1550

Tyrosine metabolism
1. 3,4-Dihydroxyphenylethyleneglycol:NAD+ oxidoreductase, EC 1.1.1.1
   NAD + 3,4-Dihydroxyphenylethyleneglycol ⇌ NADH + H+ + 3,4-Dihydroxymandelaldehyde  (cytosol_0)
   Genes: fig|525898.7.peg.576

L-cysteine degradation III
1. 3-mercaptopyruvate:cyanide sulfurtransferase, EC 2.8.1.2
   HCN + Mercaptopyruvate ⇌ Pyruvate + H+ + Thiocyanate  (cytosol_0)
   Genes: fig|525898.7.peg.2259

superpathway of purine nucleotides de novo biosynthesis II
1. glycinamide ribonucleotide transformylase, EC 2.1.2.-
   ATP + Formate + GAR → ADP + Phosphate + H+ + N-Formyl-GAR  (cytosol_0)
   Genes: fig|525898.7.peg.1927

Benzoate degradation
1. 4-oxalocrotonate tautomerase, EC 5.3.2.-, 5.3.2.6
   2-Hydroxymuconate → 4-Oxalocrotonate  (cytosol_0)
   Genes: fig|525898.7.peg.1153

2'-deoxymugineic acid phytosiderophore biosynthesis
1. S adenosyl L methionine S adenosyl L methionine 3 amino 3 carboxypropyltransferase, EC 2.5.1.43
   3 S-Adenosyl-L-methionine ⇌ 4 H+ + 3 5-Methylthioadenosine + Nicotianamine  (cytosol_0)
   Genes: fig|525898.7.peg.1353

L-isoleucine degradation I
1. S 3 methyl 2 oxopentanoate NAD 2 oxidoreductase CoA methylbutanoylating, EC 1.2.1.-, 1.2.1.25
   NAD + CoA + 3MOP → NADH + CO2 + 2-Methylbutyryl-CoA  (cytosol_0)
   Genes: unknown gene

superpathway of (Kdo)2-lipid A biosynthesis
1. D arabinose 5 phosphate aldose ketose isomerase, EC 5.3.1.13
   D-Ribulose5-phosphate → D-Arabinose5-phosphate  (cytosol_0)
   Genes: unknown gene

Steroid biosynthesis
1. (S)-2,3-Epoxysqualene mutase (cyclizing, lanosterol-forming), EC 5.4.99.7
   Lanosterol → Squalene 2,3-oxide  (cytosol_0)
   Genes: unknown gene
2. squalene NADPH oxygen oxidoreductase 2 3 epoxidizing, EC 1.14.13.132, 1.14.99.7
   H2O + NADP + Squalene 2,3-oxide → NADPH + O2 + H+ + Supraene  (cytosol_0)
   Genes: unknown gene

L-leucine degradation I
1. 4 methyl 2 oxopentanoate NAD oxidoreductase CoA mehtylpropanoylating, EC 1.2.1.25
   NAD + CoA + 4MOP → NADH + CO2 + Isovaleryl-CoA  (cytosol_0)
   Genes: unknown gene

superpathway of ergosterol biosynthesis I
1. Squalene synthase, EC 2.5.1.21
   NADP + 2 PPi + H+ + Supraene → NADPH + 2 Farnesyldiphosphate  (cytosol_0)
   Genes: unknown gene